One subsystem of 69713.4 (emmamglass/ProbioticsAndWomensHealth), a genome-scale metabolic model of Treponema socranskii subsp. buccale: 33 reactions and 16 genes.
The model file names no subsystems; reactions are grouped by the subsystem or pathway that their identifiers have in BiGG, VMH, KEGG or MetaCyc, so a group may be only a fragment of its pathway.
Identifiers like tbe:Trebr_0698 are KEGG genes, often of other species, which seem to stand in for this genome's matching genes.

reaction | equation | compartment | EC | gene rule | PMID
Fatty-Acid Synthase | (R)-3-Hydroxyoctanoyl-[acyl-carrier protein] <-> (2E)-Octenoyl-[acp] + H2O | cytosol | 2.3.1.85, 2.3.1.86, 4.2.1.58 | tbe:Trebr_0698 or fha:CDV26_11335 | -
Trans Oct-2-Enoyl-[Acp] Reductase | NAD + Octanoyl-ACP <-> NADH + H+ + (2E)-Octenoyl-[acp] | cytosol | 1.3.1.9, 2.3.1.86 | tbe:Trebr_2152 | -
Fatty-Acid Synthase | D-3-Hydroxyhexanoyl-[acp] <-> (2E)-Hexenoyl-[acp] + H2O | cytosol | 2.3.1.85, 2.3.1.86, 4.2.1.58 | tbe:Trebr_0698 or fha:CDV26_11335 | -
Trans Hex-2-Enoyl-[Acp]-Reductase | NAD + Hexanoyl-ACP <-> NADH + H+ + (2E)-Hexenoyl-[acp] | cytosol | 1.3.1.9, 2.3.1.86 | tbe:Trebr_2152 | -
Fatty-Acid Synthase | (R)-3-Hydroxydecanoyl-[acyl-carrier protein] <-> (2E)-Decenoyl-[acp] + H2O + H+ | cytosol | 2.3.1.85, 2.3.1.86, 4.2.1.58 | tbe:Trebr_0698 or fha:CDV26_11335 | -
2enoyl-acp reductase (c10:0) | NAD + Decanoyl-ACP <-> NADH + 2 H+ + (2E)-Decenoyl-[acp] | cytosol | 1.3.1.9, 2.3.1.86 | tbe:Trebr_2152 | -
Crotonoyl-[Acyl-Carrier-Protein] Hydratase | (R)-3-Hydroxybutanoyl-[acyl-carrier protein] <-> But-2-enoyl-[acyl-carrier protein] + H2O | cytosol | 4.2.1.58 | tbe:Trebr_0698 or fha:CDV26_11335 | -
2enoyl-acp reductase (c4:0) | NAD + Butyryl-ACP <-> NADH + 2 H+ + But-2-enoyl-[acyl-carrier protein] | cytosol | 1.3.1.9, 2.3.1.86 | tbe:Trebr_2152 | -
Fatty-Acid Synthase | D-3-Hydroxydodecanoyl-[acp] <-> (2E)-Dodecenoyl-[acp] + H2O | cytosol | 2.3.1.85, 2.3.1.86, 4.2.1.58 | tbe:Trebr_0698 or fha:CDV26_11335 | -
Trans Dodec-2-Enoyl-[Acp] Reductase | NAD + Dodecanoyl-ACP <-> NADH + 2 H+ + (2E)-Dodecenoyl-[acp] | cytosol | 1.3.1.9, 2.3.1.86 | tbe:Trebr_2152 | -
Fatty-Acid Synthase | HMA <-> (2E)-Tetradecenoyl-[acp] + H2O | cytosol | 2.3.1.85, 2.3.1.86, 4.2.1.59 | tbe:Trebr_0698 or fha:CDV26_11335 | -
C-acyltransferase(decarboxylating, oxoacyl- and enoyl-reducing) | NAD + Myristoyl-ACP <-> NADH + 2 H+ + (2E)-Tetradecenoyl-[acp] | cytosol | 1.3.1.9, 2.3.1.86 | tbe:Trebr_2152 | -
Fatty-Acid Synthase | R-3-hydroxypalmitoyl-acyl-carrierprotein- + 2 H+ <-> (2E)-Hexadecenoyl-[acp] + H2O | cytosol | 2.3.1.85, 2.3.1.86, 4.2.1.61 | tbe:Trebr_0698 or fha:CDV26_11335 | -
2enoyl-acp reductase (c16:0) | NAD + hexadecanoyl-acp <-> NADH + H+ + (2E)-Hexadecenoyl-[acp] | cytosol | 1.3.1.9, 2.3.1.86 | tbe:Trebr_2152 | -
(3R)-3-Hydroxypalmitoyl-[acyl-carrier-protein]:NADP+ oxidoreductase | NADP + 2 H+ + R-3-hydroxypalmitoyl-acyl-carrierprotein- <-> 3-oxohexadecanoyl-acp + NADPH | cytosol | 1.1.1.100, 2.3.1.85, 2.3.1.86 | hba:Hbal_1301 or tsu:Tresu_0406 or ppla:BBI15_04045 | -
3-oxoacyl-[acyl-carrier-protein] synthase | Myristoyl-ACP + Malonyl-acyl-carrierprotein- <-> CO2 + 3-oxohexadecanoyl-acp + ACP | cytosol | 2.3.1.179, 2.3.1.180, 2.3.1.41 | fsu:Fisuc_2999 or asw:CVS48_15420 or tbe:Trebr_2153 or dex:HWD60_02110 or aok:A3BBH6_12050 | -
3-oxo-hexanoyl-[acyl-carrier protein] synthase | Butyryl-ACP + Malonyl-acyl-carrierprotein- <-> ACP + CO2 + 3-Oxohexanoyl-[acp] | cytosol | 2.3.1.179, 2.3.1.180, 2.3.1.41 | fsu:Fisuc_2999 or asw:CVS48_15420 or tbe:Trebr_2153 or dex:HWD60_02110 or aok:A3BBH6_12050 | -
3-Hydroxyhexanoyl-[Acyl-Carrier Protein] Reductase | NADP + D-3-Hydroxyhexanoyl-[acp] <-> 3-Oxohexanoyl-[acp] + NADPH | cytosol | 1.1.1.100, 2.3.1.85, 2.3.1.86 | hba:Hbal_1301 or tsu:Tresu_0406 or ppla:BBI15_04045 | -
3-oxo-decanoyl-[acyl-carrier protein] synthase | Octanoyl-ACP + Malonyl-acyl-carrierprotein- <-> CO2 + 3-oxodecanoyl-acp + ACP | cytosol | 2.3.1.179, 2.3.1.180, 2.3.1.41 | fsu:Fisuc_2999 or asw:CVS48_15420 or tbe:Trebr_2153 or dex:HWD60_02110 or aok:A3BBH6_12050 | -
(3R)-3-Hydroxydecanoyl-[acyl-carrier-protein]:NADP+ oxidoreductase | NADP + (R)-3-Hydroxydecanoyl-[acyl-carrier protein] <-> 3-oxodecanoyl-acp + NADPH + H+ | cytosol | 1.1.1.100, 2.3.1.85, 2.3.1.86 | hba:Hbal_1301 or tsu:Tresu_0406 or ppla:BBI15_04045 | -
Beta-Ketoacyl-Acp Synthetase | Dodecanoyl-ACP + Malonyl-acyl-carrierprotein- <-> CO2 + 3-oxotetradecanoyl-acp + ACP | cytosol | 2.3.1.179, 2.3.1.180, 2.3.1.41 | fsu:Fisuc_2999 or asw:CVS48_15420 or tbe:Trebr_2153 or dex:HWD60_02110 or aok:A3BBH6_12050 | -
3-Oxo-Meristoyl-[Acyl-Carrier Protein] Reductase | NADP + HMA <-> 3-oxotetradecanoyl-acp + NADPH | cytosol | 1.1.1.100, 2.3.1.85, 2.3.1.86 | hba:Hbal_1301 or tsu:Tresu_0406 or ppla:BBI15_04045 | -
3-oxo-octanoyl-[acyl-carrier protein] synthase | Hexanoyl-ACP + H+ + Malonyl-acyl-carrierprotein- <-> CO2 + 3-oxooctanoyl-acp + ACP | cytosol | 2.3.1.179, 2.3.1.180, 2.3.1.41 | fsu:Fisuc_2999 or asw:CVS48_15420 or tbe:Trebr_2153 or dex:HWD60_02110 or aok:A3BBH6_12050 | -
(3R)-3-Hydroxyoctanoyl-[acyl-carrier-protein]:NADP+ oxidoreductase | NADP + (R)-3-Hydroxyoctanoyl-[acyl-carrier protein] <-> 3-oxooctanoyl-acp + NADPH + H+ | cytosol | 1.1.1.100, 2.3.1.85, 2.3.1.86 | hba:Hbal_1301 or tsu:Tresu_0406 or ppla:BBI15_04045 | -
Acetoacetyl-[Acyl-Carrier Protein] Synthase | Acetyl-ACP + Malonyl-acyl-carrierprotein- <-> CO2 + Acetoacetyl-ACP + ACP | cytosol | 2.3.1.179, 2.3.1.180, 2.3.1.41 | fsu:Fisuc_2999 or asw:CVS48_15420 or tbe:Trebr_2153 or dex:HWD60_02110 or aok:A3BBH6_12050 | -
(3R)-3-Hydroxybutanoyl-[acyl-carrier protein]:NADP+ oxidoreductase | NADP + (R)-3-Hydroxybutanoyl-[acyl-carrier protein] <-> Acetoacetyl-ACP + NADPH | cytosol | 1.1.1.100, 2.3.1.85, 2.3.1.86 | hba:Hbal_1301 or tsu:Tresu_0406 or ppla:BBI15_04045 | -
3-oxo-dodecanoyl-[acyl-carrier protein] synthase | Decanoyl-ACP + Malonyl-acyl-carrierprotein- <-> CO2 + 3-oxododecanoyl-acp + ACP | cytosol | 2.3.1.179, 2.3.1.180, 2.3.1.41 | fsu:Fisuc_2999 or asw:CVS48_15420 or tbe:Trebr_2153 or dex:HWD60_02110 or aok:A3BBH6_12050 | -
3-Oxo-Dodecanoyl-[Acyl-Carrier Protein] Reductase | NADP + D-3-Hydroxydodecanoyl-[acp] <-> 3-oxododecanoyl-acp + NADPH | cytosol | 1.1.1.100, 2.3.1.85, 2.3.1.86 | hba:Hbal_1301 or tsu:Tresu_0406 or ppla:BBI15_04045 | -
3-Oxoacyl-[Acyl-Carrier-Protein] Synthase Homolog | hexadecanoyl-acp + H+ + Malonyl-acyl-carrierprotein- <-> 3-Oxostearoyl-[acp] + CO2 + ACP | cytosol | 2.3.1.-, 2.3.1.179, 2.3.1.41 | fsu:Fisuc_2999 or asw:CVS48_15420 or tbe:Trebr_2153 or dex:HWD60_02110 or aok:A3BBH6_12050 | -
FabD | Malonyl-CoA + H+ + ACP <-> CoA + Malonyl-acyl-carrierprotein- | cytosol | 2.3.1.39, 2.3.1.85, 2.3.1.86 | tsu:Tresu_0405 | -
Oleoyl-[acyl-carrier-protein] hydrolase | H2O + hexadecanoyl-acp <-> Palmitate + ACP | cytosol | 2.3.1.85, 3.1.2.14 | - | -
Acyl-Coenzyme A Ligase | Palmitate + ATP + CoA -> Palmitoyl-CoA + PPi + AMP + H+ | cytosol | 6.2.1.3 | caba:SBC2_75420 or fgo:C4N16_05650 or tbe:Trebr_0327 or tbe:Trebr_2326 | -
Acetyl-Coa Acp Transacylase | Acetyl-CoA + ACP <-> CoA + Acetyl-ACP | cytosol | 2.3.1.179, 2.3.1.180, 2.3.1.38 | - | -

Genes: tbe:Trebr_0698, fha:CDV26_11335, caba:SBC2_75420, fgo:C4N16_05650, tbe:Trebr_0327, tbe:Trebr_2326, hba:Hbal_1301, tsu:Tresu_0406, ppla:BBI15_04045, fsu:Fisuc_2999, asw:CVS48_15420, tbe:Trebr_2153, dex:HWD60_02110, aok:A3BBH6_12050, tsu:Tresu_0405, tbe:Trebr_2152

Subsystem: Fatty acid biosynthesis